Pathway: Nitrogen cycle - Staphylococcus edaphicus
KEGG pathway seda01310
Organism: Staphylococcus edaphicus (Prokaryotes > Bacteria > Bacilli > Staphylococcus)
Genes are placed on KEGG's reference pathway by orthology. The organism may not use every step.
Class: Pathway map

[Dissimilatory nitrate reduction, nitrate => ammonia (module M00530, partly present)]
Step 1: Nitrate => Nitrite. Nitrite + Acceptor + H2O <=> Nitrate + Reduced acceptor (R00798, EC 1.7.99.-). Catalysed by nitrate reductase / nitrite oxidoreductase, alpha subunit: MNY58_02720; nitrate reductase / nitrite oxidoreductase, beta subunit: narH (MNY58_02725); nitrate reductase gamma subunit: narI (MNY58_02735). Alternatively: Nitrate + Hydroquinone <=> Nitrite + Quinone + H2O (R09497, EC 1.7.5.1). Catalysed by nitrate reductase / nitrite oxidoreductase, alpha subunit: MNY58_02720; nitrate reductase / nitrite oxidoreductase, beta subunit: narH; nitrate reductase gamma subunit: narI.
Step 2: Nitrite => Ammonia. Ammonia + 3 NAD+ + 2 H2O <=> Nitrite + 3 NADH + 3 H+ (R00787, EC 1.7.1.4). Catalysed by nitrite reductase [NAD(P)H] small subunit: nirD (MNY58_02700); nitrite reductase [NAD(P)H] large subunit: nirB (MNY58_02695).
